Protein degradation in Homo sapiens
Subsystem of Generic genome-scale metabolic model of Homo sapiens (QuantitativeBiology/ai-hackathon-humangem), a genome-scale metabolic model of Homo sapiens. It holds 35 reactions and 18 genes.

1. albumin (albumin) (MAR05258)
   albumin + 608 ATP + 1216 H2O => 608 ADP + 63 alanine + 27 arginine + 17 asparagine + 36 aspartate + 35 cysteine + 62 glutamate + 20 glutamine + 13 glycine + 619 H+ + 16 histidine + 9 isoleucine + 64 leucine + 60 lysine + 7 methionine + 35 phenylalanine + 608 Pi + 24 proline + 28 serine + 29 threonine + 2 tryptophan + 19 tyrosine + 43 valine  (cytosol)
   Genes: ALB

2. albumin phosphorylation (MAR05259)
   albumin + 608 ATP + 1216 H2O => 608 ADP + 63 alanine + 27 arginine + 17 asparagine + 36 aspartate + 35 cysteine + 62 glutamate + 20 glutamine + 13 glycine + 619 H+ + 16 histidine + 9 isoleucine + 64 leucine + 60 lysine + 7 methionine + 35 phenylalanine + 608 Pi + 24 proline + 28 serine + 29 threonine + 2 tryptophan + 19 tyrosine + 43 valine  (lysosome)
   Genes: CTSA or CTSG or LGMN or CTSZ or CTSH or CTSC or CTSD or CTSL or CTSV or CTSK or CTSS or CTSB or TPP1 or CTSW or CTSF or CTSE or CTSO

3. antichymotrypsin phosphorylation (MAR05260)
   antichymotrypsin + 422 ATP + 844 H2O => 422 ADP + 34 alanine + 16 arginine + 19 asparagine + 25 aspartate + 3 cysteine + 29 glutamate + 17 glutamine + 16 glycine + 434 H+ + 9 histidine + 20 isoleucine + 59 leucine + 26 lysine + 14 methionine + 25 phenylalanine + 422 Pi + 16 proline + 30 serine + 29 threonine + 3 tryptophan + 9 tyrosine + 24 valine  (cytosol)

4. antichymotrypsin phosphorylation (MAR05261)
   antichymotrypsin + 422 ATP + 844 H2O => 422 ADP + 34 alanine + 16 arginine + 19 asparagine + 25 aspartate + 3 cysteine + 29 glutamate + 17 glutamine + 16 glycine + 434 H+ + 9 histidine + 20 isoleucine + 59 leucine + 26 lysine + 14 methionine + 25 phenylalanine + 422 Pi + 16 proline + 30 serine + 29 threonine + 3 tryptophan + 9 tyrosine + 24 valine  (lysosome)
   Genes: CTSA or CTSG or LGMN or CTSZ or CTSH or CTSC or CTSD or CTSL or CTSV or CTSK or CTSS or CTSB or TPP1 or CTSW or CTSF or CTSE or CTSO

5. antitrypsin phosphorylation (MAR05262)
   antitrypsin + 417 ATP + 834 H2O => 417 ADP + 26 alanine + 7 arginine + 19 asparagine + 24 aspartate + 3 cysteine + 32 glutamate + 18 glutamine + 24 glycine + 432 H+ + 13 histidine + 20 isoleucine + 51 leucine + 34 lysine + 10 methionine + 27 phenylalanine + 417 Pi + 19 proline + 25 serine + 30 threonine + 3 tryptophan + 6 tyrosine + 27 valine  (cytosol)

6. antitrypsin phosphorylation (MAR05263)
   antitrypsin + 417 ATP + 834 H2O => 417 ADP + 26 alanine + 7 arginine + 19 asparagine + 24 aspartate + 3 cysteine + 32 glutamate + 18 glutamine + 24 glycine + 432 H+ + 13 histidine + 20 isoleucine + 51 leucine + 34 lysine + 10 methionine + 27 phenylalanine + 417 Pi + 19 proline + 25 serine + 30 threonine + 3 tryptophan + 6 tyrosine + 27 valine  (lysosome)
   Genes: CTSA or CTSG or LGMN or CTSZ or CTSH or CTSC or CTSD or CTSL or CTSV or CTSK or CTSS or CTSB or TPP1 or CTSW or CTSF or CTSE or CTSO

7. apoB100 phosphorylation (MAR05264)
   apoB100 + 4560 ATP + 9120 H2O => 4560 ADP + 275 alanine + 150 arginine + 247 asparagine + 233 aspartate + 25 cysteine + 298 glutamate + 230 glutamine + 207 glycine + 4584 H+ + 115 histidine + 285 isoleucine + 533 leucine + 357 lysine + 79 methionine + 224 phenylalanine + 4560 Pi + 171 proline + 392 serine + 300 threonine + 37 tryptophan + 151 tyrosine + 252 valine  (cytosol)

8. apoB100 phosphorylation (MAR05265)
   apoB100 + 4560 ATP + 9120 H2O => 4560 ADP + 275 alanine + 150 arginine + 247 asparagine + 233 aspartate + 25 cysteine + 298 glutamate + 230 glutamine + 207 glycine + 4584 H+ + 115 histidine + 285 isoleucine + 533 leucine + 357 lysine + 79 methionine + 224 phenylalanine + 4560 Pi + 171 proline + 392 serine + 300 threonine + 37 tryptophan + 151 tyrosine + 252 valine  (lysosome)
   Genes: CTSA or CTSG or LGMN or CTSZ or CTSH or CTSC or CTSD or CTSL or CTSV or CTSK or CTSS or CTSB or TPP1 or CTSW or CTSF or CTSE or CTSO

9. apo-[ACP] phosphorylation (MAR05266)
   apo-[ACP] + 123 ATP + 246 H2O => 123 ADP + 11 alanine + 9 arginine + asparagine + 8 aspartate + 2 cysteine + 5 glutamate + 7 glutamine + 6 glycine + 123 H+ + histidine + 4 isoleucine + 20 leucine + 4 lysine + 5 methionine + 3 phenylalanine + 123 Pi + 9 proline + 8 serine + 6 threonine + 4 tyrosine + 11 valine  (cytosol)

10. mitoApo-[ACP] phosphorylation (MAR05267)
   86 ATP + 172 H2O + mitoApo-[ACP] => 86 ADP + 3 alanine + arginine + asparagine + 13 aspartate + cysteine + 9 glutamate + 3 glutamine + 3 glycine + 100 H+ + histidine + 8 isoleucine + 10 leucine + 7 lysine + 5 methionine + 3 phenylalanine + 86 Pi + 5 proline + 3 serine + threonine + 4 tyrosine + 6 valine  (mitochondria)

11. apoC1 phosphorylation (MAR05268)
   apoC1 + 82 ATP + 164 H2O => 82 ADP + 5 alanine + 4 arginine + asparagine + 4 aspartate + 8 glutamate + 3 glutamine + 3 glycine + 81 H+ + 4 isoleucine + 12 leucine + 9 lysine + 2 methionine + 4 phenylalanine + 82 Pi + 4 proline + 9 serine + 3 threonine + tryptophan + 7 valine  (cytosol)

12. apoC2 phosphorylation (MAR05269)
   apoC2 + 100 ATP + 200 H2O => 100 ADP + 7 alanine + 2 arginine + asparagine + 4 aspartate + 8 glutamate + 8 glutamine + 5 glycine + 104 H+ + isoleucine + 15 leucine + 6 lysine + 3 methionine + 4 phenylalanine + 100 Pi + 5 proline + 9 serine + 10 threonine + tryptophan + 5 tyrosine + 7 valine  (cytosol)

13. apoC3 phosphorylation (MAR05270)
   apoC3 + 98 ATP + 196 H2O => 98 ADP + 15 alanine + 4 arginine + 7 aspartate + 5 glutamate + 6 glutamine + 3 glycine + 100 H+ + histidine + 11 leucine + 6 lysine + 3 methionine + 4 phenylalanine + 98 Pi + 3 proline + 12 serine + 5 threonine + 3 tryptophan + 2 tyrosine + 9 valine  (cytosol)

14. fibrinogen phosphorylation (MAR05271)
   2673 ATP + fibrinogen + 5346 H2O => 2673 ADP + 134 alanine + 134 arginine + 138 asparagine + 176 aspartate + 48 cysteine + 186 glutamate + 110 glutamine + 262 glycine + 2747 H+ + 62 histidine + 104 isoleucine + 166 leucine + 154 lysine + 48 methionine + 98 phenylalanine + 2673 Pi + 114 proline + 278 serine + 182 threonine + 60 tryptophan + 98 tyrosine + 122 valine  (cytosol)

15. fibrinogen phosphorylation (MAR05272)
   2673 ATP + fibrinogen + 5346 H2O => 2673 ADP + 134 alanine + 134 arginine + 138 asparagine + 176 aspartate + 48 cysteine + 186 glutamate + 110 glutamine + 262 glycine + 2747 H+ + 62 histidine + 104 isoleucine + 166 leucine + 154 lysine + 48 methionine + 98 phenylalanine + 2673 Pi + 114 proline + 278 serine + 182 threonine + 60 tryptophan + 98 tyrosine + 122 valine  (lysosome)
   Genes: CTSA or CTSG or LGMN or CTSZ or CTSH or CTSC or CTSD or CTSL or CTSV or CTSK or CTSS or CTSB or TPP1 or CTSW or CTSF or CTSE or CTSO

16. haptoglobin phosphorylation (MAR05273)
   405 ATP + 810 H2O + haptoglobin => 405 ADP + 30 alanine + 9 arginine + 21 asparagine + 25 aspartate + 12 cysteine + 25 glutamate + 17 glutamine + 31 glycine + 411 H+ + 13 histidine + 18 isoleucine + 31 leucine + 35 lysine + 5 methionine + 8 phenylalanine + 405 Pi + 21 proline + 18 serine + 22 threonine + 8 tryptophan + 21 tyrosine + 36 valine  (cytosol)

17. haptoglobin phosphorylation (MAR05274)
   405 ATP + 810 H2O + haptoglobin => 405 ADP + 30 alanine + 9 arginine + 21 asparagine + 25 aspartate + 12 cysteine + 25 glutamate + 17 glutamine + 31 glycine + 411 H+ + 13 histidine + 18 isoleucine + 31 leucine + 35 lysine + 5 methionine + 8 phenylalanine + 405 Pi + 21 proline + 18 serine + 22 threonine + 8 tryptophan + 21 tyrosine + 36 valine  (lysosome)
   Genes: CTSA or CTSG or LGMN or CTSZ or CTSH or CTSC or CTSD or CTSL or CTSV or CTSK or CTSS or CTSB or TPP1 or CTSW or CTSF or CTSE or CTSO

18. plasminogen phosphorylation (MAR05275)
   809 ATP + 1618 H2O + plasminogen => 809 ADP + 37 alanine + 42 arginine + 40 asparagine + 36 aspartate + 48 cysteine + 56 glutamate + 31 glutamine + 62 glycine + 810 H+ + 24 histidine + 22 isoleucine + 48 leucine + 49 lysine + 11 methionine + 21 phenylalanine + 809 Pi + 69 proline + 56 serine + 61 threonine + 19 tryptophan + 30 tyrosine + 48 valine  (cytosol)

19. plasminogen phosphorylation (MAR05276)
   809 ATP + 1618 H2O + plasminogen => 809 ADP + 37 alanine + 42 arginine + 40 asparagine + 36 aspartate + 48 cysteine + 56 glutamate + 31 glutamine + 62 glycine + 810 H+ + 24 histidine + 22 isoleucine + 48 leucine + 49 lysine + 11 methionine + 21 phenylalanine + 809 Pi + 69 proline + 56 serine + 61 threonine + 19 tryptophan + 30 tyrosine + 48 valine  (lysosome)
   Genes: CTSA or CTSG or LGMN or CTSZ or CTSH or CTSC or CTSD or CTSL or CTSV or CTSK or CTSS or CTSB or TPP1 or CTSW or CTSF or CTSE or CTSO

20. prothrombin phosphorylation (MAR05277)
   621 ATP + 1242 H2O + prothrombin => 621 ADP + 42 alanine + 44 arginine + 25 asparagine + 35 aspartate + 26 cysteine + 51 glutamate + 26 glutamine + 49 glycine + 634 H+ + 13 histidine + 22 isoleucine + 51 leucine + 29 lysine + 9 methionine + 21 phenylalanine + 621 Pi + 33 proline + 38 serine + 36 threonine + 14 tryptophan + 21 tyrosine + 37 valine  (cytosol)

21. prothrombin phosphorylation (MAR05278)
   621 ATP + 1242 H2O + prothrombin => 621 ADP + 42 alanine + 44 arginine + 25 asparagine + 35 aspartate + 26 cysteine + 51 glutamate + 26 glutamine + 49 glycine + 634 H+ + 13 histidine + 22 isoleucine + 51 leucine + 29 lysine + 9 methionine + 21 phenylalanine + 621 Pi + 33 proline + 38 serine + 36 threonine + 14 tryptophan + 21 tyrosine + 37 valine  (lysosome)
   Genes: CTSA or CTSG or LGMN or CTSZ or CTSH or CTSC or CTSD or CTSL or CTSV or CTSK or CTSS or CTSB or TPP1 or CTSW or CTSF or CTSE or CTSO

22. [apotransferin] phosphorylation (MAR05279)
   MAM00186c + 697 ATP + 1394 H2O => 697 ADP + 61 alanine + 27 arginine + 34 asparagine + 45 aspartate + 40 cysteine + 42 glutamate + 17 glutamine + 52 glycine + 699 H+ + 19 histidine + 15 isoleucine + 65 leucine + 58 lysine + 10 methionine + 28 phenylalanine + 697 Pi + 32 proline + 41 serine + 30 threonine + 8 tryptophan + 26 tyrosine + 48 valine  (cytosol)

23. [apotransferin] phosphorylation (MAR05280)
   MAM00186l + 697 ATP + 1394 H2O => 697 ADP + 61 alanine + 27 arginine + 34 asparagine + 45 aspartate + 40 cysteine + 42 glutamate + 17 glutamine + 52 glycine + 699 H+ + 19 histidine + 15 isoleucine + 65 leucine + 58 lysine + 10 methionine + 28 phenylalanine + 697 Pi + 32 proline + 41 serine + 30 threonine + 8 tryptophan + 26 tyrosine + 48 valine  (lysosome)
   Genes: CTSA or CTSG or LGMN or CTSZ or CTSH or CTSC or CTSD or CTSL or CTSV or CTSK or CTSS or CTSB or TPP1 or CTSW or CTSF or CTSE or CTSO

24. apoE phosphorylation (MAR05281)
   apoE + 316 ATP + 632 H2O => 316 ADP + 39 alanine + 34 arginine + asparagine + 11 aspartate + 2 cysteine + 40 glutamate + 32 glutamine + 18 glycine + 320 H+ + 2 histidine + 2 isoleucine + 41 leucine + 13 lysine + 8 methionine + 4 phenylalanine + 316 Pi + 8 proline + 14 serine + 12 threonine + 8 tryptophan + 4 tyrosine + 24 valine  (cytosol)

25. apoE phosphorylation (MAR05282)
   apoE + 316 ATP + 632 H2O => 316 ADP + 39 alanine + 34 arginine + asparagine + 11 aspartate + 2 cysteine + 40 glutamate + 32 glutamine + 18 glycine + 320 H+ + 2 histidine + 2 isoleucine + 41 leucine + 13 lysine + 8 methionine + 4 phenylalanine + 316 Pi + 8 proline + 14 serine + 12 threonine + 8 tryptophan + 4 tyrosine + 24 valine  (lysosome)
   Genes: CTSA or CTSG or LGMN or CTSZ or CTSH or CTSC or CTSD or CTSL or CTSV or CTSK or CTSS or CTSB or TPP1 or CTSW or CTSF or CTSE or CTSO

26. apoA1 phosphorylation (MAR05283)
   apoA1 + 266 ATP + 532 H2O => 266 ADP + 23 alanine + 17 arginine + 5 asparagine + 16 aspartate + 30 glutamate + 19 glutamine + 11 glycine + 273 H+ + 6 histidine + 41 leucine + 22 lysine + 4 methionine + 8 phenylalanine + 266 Pi + 10 proline + 16 serine + 12 threonine + 5 tryptophan + 7 tyrosine + 15 valine  (cytosol)

27. apoA1 phosphorylation (MAR05284)
   apoA1 + 266 ATP + 532 H2O => 266 ADP + 23 alanine + 17 arginine + 5 asparagine + 16 aspartate + 30 glutamate + 19 glutamine + 11 glycine + 273 H+ + 6 histidine + 41 leucine + 22 lysine + 4 methionine + 8 phenylalanine + 266 Pi + 10 proline + 16 serine + 12 threonine + 5 tryptophan + 7 tyrosine + 15 valine  (lysosome)
   Genes: CTSA or CTSG or LGMN or CTSZ or CTSH or CTSC or CTSD or CTSL or CTSV or CTSK or CTSS or CTSB or TPP1 or CTSW or CTSF or CTSE or CTSO

28. STAR phosphorylation (MAR05285)
   284 ATP + 568 H2O + STAR => 284 ADP + 21 alanine + 20 arginine + 11 asparagine + 10 aspartate + 5 cysteine + 22 glutamate + 17 glutamine + 21 glycine + 277 H+ + 6 histidine + 10 isoleucine + 31 leucine + 19 lysine + 12 methionine + 6 phenylalanine + 284 Pi + 12 proline + 20 serine + 12 threonine + 5 tryptophan + 4 tyrosine + 21 valine  (lysosome)
   Genes: CTSA or CTSG or LGMN or CTSZ or CTSH or CTSC or CTSD or CTSL or CTSV or CTSK or CTSS or CTSB or TPP1 or CTSW or CTSF or CTSE or CTSO

29. GM2A phosphorylation (MAR05286)
   192 ATP + GM2A + 384 H2O => 192 ADP + 10 alanine + 4 arginine + 3 asparagine + 9 aspartate + 8 cysteine + 11 glutamate + 4 glutamine + 13 glycine + 197 H+ + 3 histidine + 12 isoleucine + 28 leucine + 11 lysine + 4 methionine + 5 phenylalanine + 192 Pi + 19 proline + 20 serine + 10 threonine + 3 tryptophan + 4 tyrosine + 12 valine  (lysosome)
   Genes: CTSA or CTSG or LGMN or CTSZ or CTSH or CTSC or CTSD or CTSL or CTSV or CTSK or CTSS or CTSB or TPP1 or CTSW or CTSF or CTSE or CTSO

30. apocytochrome-C phosphorylation (MAR05287)
   apocytochrome-C + 324 ATP + 648 H2O => 324 ADP + 38 alanine + 23 arginine + 5 asparagine + 14 aspartate + 6 cysteine + 15 glutamate + 7 glutamine + 28 glycine + 316 H+ + 10 histidine + 6 isoleucine + 37 leucine + 14 lysine + 14 methionine + 10 phenylalanine + 324 Pi + 26 proline + 25 serine + 10 threonine + 3 tryptophan + 14 tyrosine + 20 valine  (lysosome)
   Genes: CTSA or CTSG or LGMN or CTSZ or CTSH or CTSC or CTSD or CTSL or CTSV or CTSK or CTSS or CTSB or TPP1 or CTSW or CTSF or CTSE or CTSO

31. very-long-chain (3R)-3-hydroxyacyl-CoA dehydratase (glycogenin) (MAR05288), EC 4.2.1.134
   349 ATP + glycogenin + 698 H2O => 349 ADP + 22 alanine + 12 arginine + 12 asparagine + 26 aspartate + 6 cysteine + 15 glutamate + 14 glutamine + 18 glycine + 360 H+ + 9 histidine + 12 isoleucine + 39 leucine + 18 lysine + 8 methionine + 20 phenylalanine + 349 Pi + 15 proline + 31 serine + 25 threonine + 7 tryptophan + 13 tyrosine + 28 valine  (cytosol)
   Evidence: PMID 10395894, 10721716, 15489334, 8602861, 8661012

32. apoB48 phosphorylation (MAR05290)
   apoB48 + 4562 ATP + 9124 H2O => 4562 ADP + 276 alanine + 150 arginine + 245 asparagine + 234 aspartate + 24 cysteine + 297 glutamate + 231 glutamine + 207 glycine + 4587 H+ + 114 histidine + 287 isoleucine + 536 leucine + 356 lysine + 79 methionine + 224 phenylalanine + 4562 Pi + 171 proline + 393 serine + 299 threonine + 37 tryptophan + 153 tyrosine + 250 valine  (lysosome)
   Genes: CTSA or CTSG or LGMN or CTSZ or CTSH or CTSC or CTSD or CTSL or CTSV or CTSK or CTSS or CTSB or TPP1 or CTSW or CTSF or CTSE or CTSO

33. LPL phosphorylation (MAR05291)
   474 ATP + 948 H2O + LPL => 474 ADP + 34 alanine + 22 arginine + 20 asparagine + 22 aspartate + 10 cysteine + 31 glutamate + 13 glutamine + 32 glycine + 470 H+ + 16 histidine + 25 isoleucine + 38 leucine + 35 lysine + 7 methionine + 21 phenylalanine + 474 Pi + 20 proline + 43 serine + 25 threonine + 9 tryptophan + 17 tyrosine + 35 valine  (lysosome)

34. thioredoxin phosphorylation (MAR09817)
   104 ATP + 208 H2O + thioredoxin => 104 ADP + 8 alanine + 3 asparagine + 7 aspartate + 5 cysteine + 10 glutamate + 5 glutamine + 5 glycine + 109 H+ + histidine + 4 isoleucine + 6 leucine + 12 lysine + 3 methionine + 9 phenylalanine + 104 Pi + 3 proline + 7 serine + 4 threonine + tryptophan + tyrosine + 11 valine  (cytosol)

35. mitothioredoxin phosphorylation (MAR09818)
   165 ATP + 330 H2O + mitothioredoxin => 165 ADP + 11 alanine + 9 arginine + 4 asparagine + 12 aspartate + 3 cysteine + 6 glutamate + 10 glutamine + 10 glycine + 163 H+ + 3 histidine + 9 isoleucine + 15 leucine + 11 lysine + 4 methionine + 6 phenylalanine + 165 Pi + 12 proline + 8 serine + 12 threonine + 2 tryptophan + 2 tyrosine + 17 valine  (cytosol)